Cardiolipin Biosynthesis CL(18:0/20:4(5Z,8Z,11Z,14Z)/20:4(5Z,8Z,11Z,14Z)/18:2(9Z,12Z)) (SMP0078465, PW079481)

Organism: Bos taurus
Category: Metabolite Pathway / Metabolic
Propagated by homology from SMP0028267

Summary:
Cardiolipin (CL) is an important component of the inner mitochondrial membrane where it constitutes about 20% of the total lipid composition. It is essential for the optimal function of numerous enzymes that are involved in mitochondrial energy metabolism. (Wikipedia) Cardiolipin biosynthesis occurs mainly in the mitochondria, but there also exists an alternative synthesis route for CDP-diacylglycerol that takes place in the endoplasmic reticulum. This second route may supplement this pathway. All membrane-localized enzymes are coloured dark green in the image. First, dihydroxyacetone phosphate (or glycerone phosphate) from glycolysis is used by the cytosolic enzyme glycerol-3-phosphate dehydrogenase [NAD(+)] to synthesize sn-glycerol 3-phosphate. Second, the mitochondrial outer membrane enzyme glycerol-3-phosphate acyltransferase esterifies an acyl-group to the sn-1 position of sn-glycerol 3-phosphate to form 1-acyl-sn-glycerol 3-phosphate (lysophosphatidic acid or LPA). Third, the enzyme 1-acyl-sn-glycerol-3-phosphate acyltransferase converts LPA into phosphatidic acid (PA or 1,2-diacyl-sn-glycerol 3-phosphate) by esterifying an acyl-group to the sn-2 position of the glycerol backbone. PA is then transferred to the inner mitochondrial membrane to continue cardiolipin synthesis. Fourth, magnesium-dependent phosphatidate cytidylyltransferase catalyzes the conversion of PA into CDP-diacylglycerol. Fifth, CDP-diacylglycerol--glycerol-3-phosphate 3-phosphatidyltransferase synthesizes phosphatidylglycerophosphate (PGP). Sixth, phosphatidylglycerophosphatase and protein-tyrosine phosphatase dephosphorylates PGP to form phosphatidylglycerol (PG). Last, cardiolipin synthase catalyzes the synthesis of cardiolipin by transferring a phosphatidyl group from a second CDP-diacylglycerol to PG. It requires a divalent metal cation cofactor.

Reactions:
1. NADH + Dihydroxyacetone phosphate + Hydrogen Ion => NAD + Glycerol 3-phosphate; catalysed by Glycerol-3-phosphate dehydrogenase [NAD(+)], cytoplasmic (GPD1)
2. Stearoyl-CoA + Glycerol 3-phosphate => Coenzyme A + LPA(18:0/0:0); catalysed by Dihydroxyacetone phosphate acyltransferase (GNPAT)
3. LPA(18:0/0:0) + Arachidonyl-CoA => Coenzyme A + PA(18:0/20:4(5Z,8Z,11Z,14Z)); catalysed by 1-acyl-sn-glycerol-3-phosphate acyltransferase delta (AGPAT4)
4. Transport: PA(18:0/20:4(5Z,8Z,11Z,14Z)) [Mitochondrial Outer Membrane] => PA(18:0/20:4(5Z,8Z,11Z,14Z)) [Mitochondrial Inner Membrane]
5. Cytidine triphosphate + PA(18:0/20:4(5Z,8Z,11Z,14Z)) => CDP-DG(18:0/20:4(5Z,8Z,11Z,14Z)) + Pyrophosphate; catalysed by Phosphatidate cytidylyltransferase 2 (CDS2); EC 2.7.7.41
6. CDP-DG(18:0/20:4(5Z,8Z,11Z,14Z)) + Glycerol 3-phosphate => PGP(18:0/20:4(5Z,8Z,11Z,14Z)) + Cytidine monophosphate; catalysed by CDP-diacylglycerol--glycerol-3-phosphate 3-phosphatidyltransferase, mitochondrial (PGS1); EC 2.7.8.5
7. PGP(18:0/20:4(5Z,8Z,11Z,14Z)) + Water => PG(18:0/20:4(5Z,8Z,11Z,14Z)) + Phosphate; catalysed by Protein tyrosine phosphatase, mitochondrial 1 (PTPMT1)
8. CDP-DG(20:4(5Z,8Z,11Z,14Z)/18:2(9Z,12Z)) + PG(18:0/20:4(5Z,8Z,11Z,14Z)) => Cytidine monophosphate + CL(18:0/20:4(5Z,8Z,11Z,14Z)/20:4(5Z,8Z,11Z,14Z)/18:2(9Z,12Z)); catalysed by CRLS1 protein (CRLS1)

Linked pathways:
Glycolysis via Dihydroxyacetone phosphate

Proteins:
Glycerol-3-phosphate dehydrogenase [NAD(+)], cytoplasmic (GPD1, Q5EA88); Phosphatidate cytidylyltransferase 2 (CDS2, A0JNC1); Dihydroxyacetone phosphate acyltransferase (GNPAT, A4IF87); CDP-diacylglycerol--glycerol-3-phosphate 3-phosphatidyltransferase, mitochondrial (PGS1, Q2KJ28); CRLS1 protein (CRLS1, A5PJS7); Protein tyrosine phosphatase, mitochondrial 1 (PTPMT1, Q2NKZ7); 1-acyl-sn-glycerol-3-phosphate acyltransferase delta (AGPAT4, Q5E9R2)

Metabolites:
Arachidonyl-CoA; CDP-DG(18:0/20:4(5Z,8Z,11Z,14Z)); CDP-DG(20:4(5Z,8Z,11Z,14Z)/18:2(9Z,12Z)); CL(18:0/20:4(5Z,8Z,11Z,14Z)/20:4(5Z,8Z,11Z,14Z)/18:2(9Z,12Z)); Coenzyme A; Cytidine monophosphate; Cytidine triphosphate; Dihydroxyacetone phosphate; Glycerol 3-phosphate; Hydrogen Ion; LPA(18:0/0:0); NAD; NADH; PA(18:0/20:4(5Z,8Z,11Z,14Z)); PG(18:0/20:4(5Z,8Z,11Z,14Z)); PGP(18:0/20:4(5Z,8Z,11Z,14Z)); Phosphate; Pyrophosphate; Stearoyl-CoA; Water

References:
PMID 22409430, PMID 16305752, PMID 19393038